A KEGG organism pathway
Organism: Mycobacterium tuberculosis CCDC5079 (Prokaryotes > Bacteria > Actinomycetota > Mycobacterium)
Projected from a reference pathway through KEGG orthologs, so not all of it need apply to this organism.

Reactions:
  3-Hydroxyanthranilate => Cinnavalininate. 2 3-Hydroxyanthranilate + 4 Oxygen <=> Cinnavalininate + 2 Superoxide + 2 Hydrogen peroxide + 2 H+ (R02670, EC 1.11.1.21). Catalysed by catalase-peroxidase: katG (CFBS_2003).
  Indole-3-acetaldehyde => Indole-3-acetate. Indole-3-acetaldehyde + NAD+ + H2O <=> Indole-3-acetate + NADH + H+ (R02678, EC 1.2.1.3). Catalysed by aldehyde dehydrogenase (NAD+): CFBS_0239, CFBS_0158, aldA (CFBS_0807).
  (Indol-3-yl)acetamide => Indole-3-acetate. (Indol-3-yl)acetamide + H2O <=> Indole-3-acetate + Ammonia (R03096, EC 3.5.1.4). Catalysed by amidase: amiD (CFBS_3577), CFBS_3353, amiC (CFBS_3045), amiB2 (CFBS_1344), amiA2 (CFBS_2502).
  3-Hydroxykynurenamine => 4,8-Dihydroxyquinoline. 3-Hydroxykynurenamine + Oxygen <=> 4,8-Dihydroxyquinoline + Ammonia + Hydrogen peroxide (R04907, EC 1.4.3.4). Catalysed by monoamine oxidase: aofH (CFBS_3348).
  2-Oxoadipate => Glutaryl-CoA. 2-Oxoadipate + CoA + NAD+ <=> Glutaryl-CoA + CO2 + NADH + H+ (R01933, EC 1.2.1.-). Catalysed by dihydrolipoyl dehydrogenase: lpd (CFBS_0480).
  Glutaryl-CoA => Crotonoyl-CoA. Glutaryl-CoA + Electron-transferring flavoprotein <=> Crotonoyl-CoA + Reduced electron-transferring flavoprotein + CO2 (R02488, EC 1.3.8.6). Catalysed by glutaryl-CoA dehydrogenase: fadE7 (CFBS_0415).
  Crotonoyl-CoA => (S)-3-Hydroxybutanoyl-CoA. (S)-3-Hydroxybutanoyl-CoA <=> Crotonoyl-CoA + H2O (R03026, EC 4.2.1.17). Catalysed by enoyl-CoA hydratase: echA8 (CFBS_1132), echA14 (CFBS_2632), echA12 (CFBS_1568), echA17 (CFBS_3207); 3-hydroxyacyl-CoA dehydrogenase / enoyl-CoA hydratase / 3-hydroxybutyryl-CoA epimerase: fadB (CFBS_0903).
  (S)-3-Hydroxybutanoyl-CoA => Acetoacetyl-CoA. (S)-3-Hydroxybutanoyl-CoA + NAD+ <=> Acetoacetyl-CoA + NADH + H+ (R01975, EC 1.1.1.35). Catalysed by 3-hydroxyacyl-CoA dehydrogenase / enoyl-CoA hydratase / 3-hydroxybutyryl-CoA epimerase: fadB.
  Acetoacetyl-CoA => Acetyl-CoA. 2 Acetyl-CoA <=> CoA + Acetoacetyl-CoA (R00238, EC 2.3.1.16, 2.3.1.9). Catalysed by acetyl-CoA C-acetyltransferase: fadA2 (CFBS_0260), CFBS_1959, ltp3 (CFBS_3739), fadA5 (CFBS_3762), fadA6 (CFBS_3772), fadA4 (CFBS_1408), CFBS_0962, fadA (CFBS_0902), fadA3 (CFBS_1136).
  5-Hydroxykynurenamine => 4,6-Dihydroxyquinoline. 5-Hydroxykynurenamine + H2O + Oxygen <=> 4,6-Dihydroxyquinoline + Ammonia + Hydrogen peroxide + H2O (R04908, EC 1.4.3.4). Catalysed by monoamine oxidase: aofH.
  Serotonin => 5-Hydroxyindoleacetaldehyde. Serotonin + H2O + Oxygen <=> 5-Hydroxyindoleacetaldehyde + Ammonia + Hydrogen peroxide (R02908, EC 1.4.3.4). Catalysed by monoamine oxidase: aofH.
  5-Hydroxyindoleacetaldehyde => 5-Hydroxyindoleacetate. 5-Hydroxyindoleacetaldehyde + NAD+ + H2O <=> 5-Hydroxyindoleacetate + H+ + NADH (R04903, EC 1.2.1.3). Catalysed by aldehyde dehydrogenase (NAD+): CFBS_0239, CFBS_0158, aldA.
  Tryptamine => Indole-3-acetaldehyde. Tryptamine + H2O + Oxygen <=> Indole-3-acetaldehyde + Ammonia + Hydrogen peroxide (R02173, EC 1.4.3.4). Catalysed by monoamine oxidase: aofH.

The pathway described above: Tryptophan metabolism - Mycobacterium tuberculosis CCDC5079
KEGG pathway mtur00380
Class: Metabolism > Amino acid metabolism
